De Novo Triacylglycerol Biosynthesis TG(20:0/14:0/a-25:0) (SMP0105417, PW106458)

Organism: Rattus norvegicus
Category: Metabolic

Description
A triglyceride (TG, triacylglycerol, TAG, or triacylglyceride) is an ester derived from glycerol and three fatty acids. Triglycerides are the main constituents of body fat in humans and other animals, as well as vegetable fat. They are also present in the blood to enable the bidirectional transference of adipose fat and blood glucose from the liver, and are a major component of human skin oils (Wikipedia). De novo biosynthesis of triglycerides is also known as the phosphatidic acid pathway, and it is mainly associated with the liver and adipose tissue. All membrane-localized enzymes are coloured dark green in the image. First, dihydroxyacetone phosphate (or glycerone phosphate) from glycolysis is used by the cytosolic enzyme glycerol-3-phosphate dehydrogenase [NAD(+)] to synthesize sn-glycerol 3-phosphate. Second, the mitochondrial outer membrane enzyme glycerol-3-phosphate acyltransferase esterifies an acyl-group to the sn-1 position of sn-glycerol 3-phosphate to form 1-acyl-sn-glycerol 3-phosphate (lysophosphatidic acid or LPA). The next three steps are localized to the endoplasmic reticulum membrane. The enzyme 1-acyl-sn-glycerol-3-phosphate acyltransferase converts LPA into phosphatidic acid (1,2-diacyl-sn-glycerol 3-phosphate) by esterifying an acyl-group to the sn-2 position of the glycerol backbone. Next, magnesium-dependent phosphatidate phosphatase catalyzes the conversion of phosphatidic acid into diacylglycerol. Last, the enzyme diacylglycerol O-acyltransferase synthesizes triacylglycerol from diacylglycerol and a fatty acyl-CoA.

Steps
1. NADH + Dihydroxyacetone phosphate + Hydrogen Ion => NAD + Glycerol 3-phosphate; catalysed by Glycerol-3-phosphate dehydrogenase [NAD(+)], cytoplasmic (Gpd1l)
2. Eicosanoyl-CoA + Glycerol 3-phosphate => Coenzyme A + LPA(20:0/0:0); catalysed by Glycerol-3-phosphate acyltransferase 2, mitochondrial (Gpat2)
3. Transport: LPA(20:0/0:0) [Mitochondrial Outer Membrane] => LPA(20:0/0:0) [Endoplasmic Reticulum Membrane]
4. LPA(20:0/0:0) + Tetradecanoyl-CoA => Coenzyme A + PA(20:0/14:0); catalysed by 1-acylglycerol-3-phosphate O-acyltransferase 1
5. Water + PA(20:0/14:0) => DG(20:0/14:0/0:0) + Phosphate; catalysed by Lipin 2
6. Anteisopentacosanoyl-CoA + DG(20:0/14:0/0:0) => Coenzyme A + TG(20:0/14:0/a-25:0); catalysed by Diacylglycerol O-acyltransferase (Dgat1)

Linked pathways
Glycolysis via Dihydroxyacetone phosphate

Proteins
Glycerol-3-phosphate dehydrogenase [NAD(+)] (Gpd1l, D3ZAP9); Glycerol-3-phosphate acyltransferase 2, mitochondrial (Gpat2, D3ZI76); 1-acylglycerol-3-phosphate O-acyltransferase 1; Lipin 2; Diacylglycerol O-acyltransferase 1 (Dgat1, Q9ERM3)

Metabolites
Anteisopentacosanoyl-CoA; Coenzyme A; DG(20:0/14:0/0:0); Dihydroxyacetone phosphate; Eicosanoyl-CoA; Glycerol 3-phosphate; Hydrogen Ion; LPA(20:0/0:0); NAD; NADH; PA(20:0/14:0); Phosphate; TG(20:0/14:0/a-25:0); Tetradecanoyl-CoA; Water